Cardiolipin Biosynthesis CL(10:0/13:0/21:0/i-22:0) (SMP0177149, PW178841)

Organism: Homo sapiens
Category: Metabolic

Summary:
Cardiolipin (CL) is an important component of the inner mitochondrial membrane where it constitutes about 20% of the total lipid composition. It is essential for the optimal function of numerous enzymes that are involved in mitochondrial energy metabolism (Wikipedia). Cardiolipin biosynthesis occurs mainly in the mitochondria, but there also exists an alternative synthesis route for CDP-diacylglycerol that takes place in the endoplasmic reticulum. This second route may supplement this pathway. All membrane-localized enzymes are coloured dark green in the image. First, dihydroxyacetone phosphate (or glycerone phosphate) from glycolysis is used by the cytosolic enzyme glycerol-3-phosphate dehydrogenase [NAD(+)] to synthesize sn-glycerol 3-phosphate. Second, the mitochondrial outer membrane enzyme glycerol-3-phosphate acyltransferase esterifies an acyl-group to the sn-1 position of sn-glycerol 3-phosphate to form 1-acyl-sn-glycerol 3-phosphate (lysophosphatidic acid or LPA). Third, the enzyme 1-acyl-sn-glycerol-3-phosphate acyltransferase converts LPA into phosphatidic acid (PA or 1,2-diacyl-sn-glycerol 3-phosphate) by esterifying an acyl-group to the sn-2 position of the glycerol backbone. PA is then transferred to the inner mitochondrial membrane to continue cardiolipin synthesis. Fourth, magnesium-dependent phosphatidate cytidylyltransferase catalyzes the conversion of PA into CDP-diacylglycerol. Fifth, CDP-diacylglycerol--glycerol-3-phosphate 3-phosphatidyltransferase synthesizes phosphatidylglycerophosphate (PGP). Sixth, phosphatidylglycerophosphatase and protein-tyrosine phosphatase dephosphorylates PGP to form phosphatidylglycerol (PG). Last, cardiolipin synthase catalyzes the synthesis of cardiolipin by transferring a phosphatidyl group from a second CDP-diacylglycerol to PG. It requires a divalent metal cation cofactor.

References:
PMID 16678169, PMID 21173190, PMID 22409430, PMID 16460752, PMID 24549054, PMID 7772607, PMID 14702039, PMID 17974005